AGORA2 Enterococcus faecium 9731349 1: Inositol phosphate metabolism
Organism: Enterococcus faecium 9731349 1
3 reactions and 1 gene.

reaction | equation | compartment | EC | gene rule | PMID
MI1PP: Myo-Inositol 1-Phosphatase | H2O + 1D-myo-inositol 1-phosphate(2-) => myo-inositol + phosphate | cytosol | 3.1.3.25 | SGC_RS10455 | -
MI3PP: Myo-Inositol 3-Phosphatase | H2O + 1D-myo-inositol 3-phosphate(2-) => myo-inositol + phosphate | cytosol | 3.1.3.25 | SGC_RS10455 | -
MI4PP: Myo-Inositol 4-Phosphatase | H2O + 1D-myo-inositol 4-phosphate(2-) => myo-inositol + phosphate | cytosol | 3.1.3.25 | SGC_RS10455 | -